One subsystem of SRR9205757.asm1 (Gibbons-Lab/2021_microbiome_course_data), a genome-scale metabolic model of an organism or community that the file does not name: 28 reactions and 31 genes.
The model file names no subsystems; reactions are grouped by the subsystem or pathway that their identifiers have in BiGG, VMH, KEGG or MetaCyc, so a group may be only a fragment of its pathway.

- L-Aspartate + GTP + IMP => N6-(1,2-Dicarboxyethyl)-AMP + GDP + 2 H+ + Phosphate in the cytosol. Adenylosuccinate synthase (EC 6.3.4.4), encoded by k141_275_16.
- N6-(1,2-Dicarboxyethyl)-AMP <=> AMP + Fumarate in the cytosol. Adenylsuccinate lyase (EC 4.3.2.2), encoded by k141_86_29.
- (S)-2-[5-Amino-1-(5-phospho-D-ribosyl)imidazole-4-carboxamido]succinate <=> 5-Amino-1-(5-Phospho-D-ribosyl)imidazole-4-carboxamide + Fumarate in the cytosol. Adenylosuccinate lyase (EC 4.3.2.2), encoded by k141_86_29.
- 10-Formyltetrahydrofolate + 5-Amino-1-(5-Phospho-D-ribosyl)imidazole-4-carboxamide <=> 5-Formamido-1-(5-phospho-D-ribosyl)imidazole-4-carboxamide + 5,6,7,8-Tetrahydrofolate in the cytosol. Phosphoribosylaminoimidazolecarboxamide formyltransferase (EC 2.1.2.3), encoded by k141_287_72 or k141_288_468.
- H2O + IMP <=> 5-Formamido-1-(5-phospho-D-ribosyl)imidazole-4-carboxamide in the cytosol. IMP cyclohydrolase (EC 2.1.2.3, 3.5.4.10), encoded by k141_287_72 or k141_288_468.
- 10-Formyltetrahydrofolate + N1-(5-Phospho-D-ribosyl)glycinamide <=> N2-Formyl-N1-(5-phospho-D-ribosyl)glycinamide + H+ + 5,6,7,8-Tetrahydrofolate in the cytosol. Phosphoribosylglycinamide formyltransferase (EC 2.1.2.2), encoded by k141_190_26 or k141_287_319 or k141_288_12 or k141_300_280.
- ATP + N2-Formyl-N1-(5-phospho-D-ribosyl)glycinamide + L-Glutamine + H2O => ADP + 2-(Formamido)-N1-(5-phospho-D-ribosyl)acetamidine + L-Glutamate + 2 H+ + Phosphate in the cytosol. Phosphoribosylformylglycinamidine synthase (EC 6.3.5.3), encoded by k141_349_13.
- ATP + 2-(Formamido)-N1-(5-phospho-D-ribosyl)acetamidine => ADP + 5-amino-1-(5-phospho-D-ribosyl)imidazole + H+ + Phosphate in the cytosol. Phosphoribosylaminoimidazole synthase (EC 6.3.3.1), encoded by k141_300_280.
- 5-amino-1-(5-phospho-D-ribosyl)imidazole + ATP + Bicarbonate => 5-phosphoribosyl-5-carboxyaminoimidazole + ADP + H+ + Phosphate in the cytosol. Phosphoribosylaminoimidazole carboxylase (EC 6.3.4.18), encoded by k141_287_319 or k141_300_79.
- 5-amino-1-(5-phospho-D-ribosyl)imidazole-4-carboxylate <=> 5-phosphoribosyl-5-carboxyaminoimidazole in the cytosol. Phosphoribosylaminoimidazole carboxylase (mutase rxn) (EC 5.4.99.18), encoded by k141_300_79.
- (S)-Dihydroorotate + Fumarate => Orotate + Succinate in the cytosol. Fumarate dependent DHORD (EC 1.3.98.1), encoded by k141_344_87 or k141_350_7 or k141_75_37.
- Orotidine 5'-phosphate + Diphosphate <=> Orotate + 5-Phospho-alpha-D-ribose 1-diphosphate in the cytosol. Orotate phosphoribosyltransferase (EC 2.4.2.10), encoded by k141_288_376.
- L-Glutamine + H2O + 5-Phospho-alpha-D-ribose 1-diphosphate => L-Glutamate + Diphosphate + 5-Phospho-beta-D-ribosylamine in the cytosol. Glutamine phosphoribosyldiphosphate amidotransferase (EC 2.4.2.14), encoded by k141_191_101 or k141_287_112.
- ATP + Glycine + 5-Phospho-beta-D-ribosylamine <=> ADP + N1-(5-Phospho-D-ribosyl)glycinamide + H+ + Phosphate in the cytosol. Phosphoribosylglycinamide synthase (EC 6.3.4.13), encoded by k141_300_280.
- ATP + Formate + N1-(5-Phospho-D-ribosyl)glycinamide => ADP + N2-Formyl-N1-(5-phospho-D-ribosyl)glycinamide + H+ + Phosphate in the cytosol. GAR transformylase-T (EC 2.1.2.-), encoded by k141_287_319 or k141_288_12.
- L-Aspartate + Carbamoyl phosphate => N-Carbamoyl-L-aspartate + H+ + Phosphate in the cytosol. Aspartate carbamoyltransferase (EC 2.1.3.2), encoded by k141_287_114 or k141_287_350 or (k141_185_62 and k141_287_350).
- (S)-Dihydroorotate + H2O <=> N-Carbamoyl-L-aspartate + H+ in the cytosol. Dihydroorotase (EC 3.5.2.3), encoded by k141_185_62 or k141_287_114 or k141_288_220.
- ATP + L-Glutamine + H2O + UTP => ADP + CTP + L-Glutamate + 2 H+ + Phosphate in the cytosol. CTP synthase (glutamine) (EC 6.3.4.2), encoded by k141_287_185.
- (S)-Dihydroorotate + Ubiquinone-8 => Orotate + Ubiquinol-8 in the cytosol. Dihydoorotic acid dehydrogenase (quinone8), encoded by k141_344_87 or k141_350_8 or (k141_350_7 and k141_350_8).
- (S)-Dihydroorotate + Menaquinone 8 => Menaquinol 8 + Orotate in the cytosol. Dihydroorotic acid (menaquinone-8), encoded by k141_344_87 or (k141_350_7 and k141_350_8).
- (S)-Dihydroorotate + O2 => Hydrogen peroxide + Orotate in the cytosol. Dihydoorotic acid dehydrogenase  irreversible (EC 1.3.99.11), encoded by k141_344_87 or k141_350_7 or (k141_350_7 and k141_350_8).
- H2O + IMP + Nicotinamide adenine dinucleotide => H+ + Nicotinamide adenine dinucleotide - reduced + Xanthosine 5'-phosphate in the cytosol. IMP dehydrogenase (EC 1.1.1.205), encoded by k141_86_15.
- ATP + Ammonium + Xanthosine 5'-phosphate => AMP + GMP + 2 H+ + Diphosphate in the cytosol. GMP synthase (EC 6.3.5.2), encoded by k141_111_89 or k141_212_10.
- DATP + GMP <=> DADP + GDP in the cytosol. Guanylate kinase  GMPdATP (EC 2.7.4.8), encoded by k141_142_12.
- ATP + L-Glutamine + H2O + Xanthosine 5'-phosphate => AMP + L-Glutamate + GMP + 2 H+ + Diphosphate in the cytosol. GMP synthase (EC 6.3.5.2), encoded by k141_111_89 or k141_212_10.
- H+ + Orotidine 5'-phosphate => CO2 + UMP in the cytosol. Orotidine-5'-phosphate decarboxylase (EC 4.1.1.23), encoded by k141_249_71.
- 5-amino-1-(5-phospho-D-ribosyl)imidazole-4-carboxylate + L-Aspartate + ATP => (S)-2-[5-Amino-1-(5-phospho-D-ribosyl)imidazole-4-carboxamido]succinate + ADP + H+ + Phosphate in the cytosol. Phosphoribosylaminoimidazolesuccinocarboxamide synthase (EC 6.3.2.6), encoded by k141_111_131.
- Alpha-D-Ribose 5-phosphate + Uracil <=> H2O + Pseudouridine 5 phosphate in the cytosol. YUMP synthetase, encoded by k141_300_225 or (k141_288_355 and k141_86_30).

Genes: k141_86_29, k141_275_16, k141_287_72, k141_288_468, k141_287_319, k141_300_79, k141_287_114, k141_287_350, k141_185_62, k141_287_185, k141_344_87, k141_350_8, k141_350_7, k141_75_37, k141_288_220, k141_190_26, k141_288_12, k141_300_280, k141_142_12, k141_191_101, k141_287_112, k141_111_89, k141_212_10, k141_86_15, k141_249_71, k141_288_376, k141_111_131, k141_349_13, k141_300_225, k141_288_355, k141_86_30

Subsystem: Purine and Pyrimidine Biosynthesis